AGORA2 Enterococcus faecium E0688: Alanine and aspartate metabolism
Organism: Enterococcus faecium E0688
6 reactions and 8 genes.

reaction | equation | compartment | EC | gene rule | PMID
ALAR: Alanine Racemase | L-alanine <=> D-alanine | cytosol | 5.1.1.1 | 1138887.3.1681.peg | -
ALAALA: D-alanine--D-alanine ligase (EC 6.3.2.4) | 2 D-alanine + ATP => ADP + D-Alanyl-D-alanine + H+ + phosphate | cytosol | 6.3.2.4 | - | -
ARGSL: Argininosuccinate Lyase | N(omega)-(L-Arginino)succinate <=> L-arginine + Fumarate | cytosol | 4.3.2.1 | 1138887.3.1067_25.peg | -
ASNS1: Asparagine Synthase (Glutamine-Hydrolysing) | L-aspartate + ATP + L-glutamine + H2O => AMP + L-asparagine + L-glutamate + H+ + Diphosphate | cytosol | 6.3.5.4 | 1138887.3.486_11.peg | -
r0127: L-Asparagine Amidohydrolase / Cyanoamino Acid Metabolism / Nitrogen Metabolism Ec:3.5.1.1 Ec:3.5.1.38 | L-asparagine + H2O => L-aspartate + Ammonium | cytosol | 3.5.1.38 | 1138887.3.1484_15.peg | -
ASPTA: Aspartate Transaminase | 2-Oxoglutarate + L-aspartate <=> L-glutamate + Oxaloacetate | cytosol | 2.6.1.1 | 1138887.3.2220.peg or 1138887.3.590.peg or 1138887.3.732.peg or 1138887.3.929.peg | -